One subsystem of 1653435.3 (emmamglass/ProbioticsAndWomensHealth), a genome-scale metabolic model of Merdimonas faecis: 4 reactions and 5 genes.
The model file names no subsystems; reactions are grouped by the subsystem or pathway that their identifiers have in BiGG, VMH, KEGG or MetaCyc, so a group may be only a fragment of its pathway.
The model names genes by KEGG entries, such as csci:HDCHBGLK_01450. These are probably homologs, not this organism's own genes.

- L-Glutamate <-> D-Glutamate in the cytosol. Glutamate Racemase (EC 5.1.1.3), encoded by csci:HDCHBGLK_01450.
- UDP-N-acetylmuramoyl-L-alanine + ATP + D-Glutamate -> UDP-N-acetylmuramoyl-L-alanyl-D-glutamate + ADP + Phosphate + H+ in the cytosol. UDP-N-acetylmuramoyl-L-alanine:D-glutamate ligase(ADP-forming) (EC 6.3.2.9), encoded by csci:HDCHBGLK_03440.
- UDP-MurNAc + ATP + L-Alanine -> UDP-N-acetylmuramoyl-L-alanine + ADP + Phosphate + H+ in the cytosol. UDP-N-acetylmuramate:L-alanine ligase (ADP-forming) (EC 6.3.2.8), encoded by csci:HDCHBGLK_01285 or metz:METMT2_0819.
- D-Glutamine + H2O -> NH3 + D-Glutamate in the cytosol. D-Glutamine amidohydrolase (EC 3.5.1.2, 3.5.1.35, 3.5.1.38), encoded by byl:A4V09_10325.

Subsystem: D-Glutamine and D-glutamate metabolism